Ectocarpus_Saccharina_orthofinder (natJimenez/eukaryo_methods): 10-trans-heptadecenoyl-CoA degradation (MFE-dependent, yeast)
Organism: an organism or community that the file does not name
3 reactions and 5 genes.

reaction | equation | compartment | EC | gene rule | PMID
enoyl-CoA hydratase | H2O + 2-trans, 4-trans-undecadienoyl-CoA → (3R)-hydroxy, 4-trans-undecenoyl-CoA | cytosol | - | CBJ30679.1 | -
3-ketoacyl-CoA thiolase | 4-trans-3-oxo-undecenoyl-CoA + CoA → 2-trans-nonenoyl-CoA + acetyl-CoA | cytosol | - | (CBJ28102.1) or (CBJ49265.1) or (CBJ26972.1) or (CBN74299.1) | -
trans--2-enoyl-CoA hydratase 2 | H2O + 2-trans-nonenoyl-CoA → (3R)-hydroxy-nonanoyl-CoA | cytosol | - | CBJ30679.1 | -

Genes: CBJ30679.1, CBJ28102.1, CBJ49265.1, CBJ26972.1, CBN74299.1